CDP-diacylglycerol biosynthesis II in an organism or community that the file does not name
Subsystem of Ectocarpus_Saccharina_orthofinder (natJimenez/eukaryo_methods), a genome-scale metabolic model of an organism or community that the file does not name. It holds 4 reactions and 21 genes.

reaction | equation | compartment | EC | gene rule | PMID
glycerol-3-phosphate dehydrogenase | H+ + glycerone phosphate + NAD(P)H → sn-glycerol 3-phosphate + NAD(P)+ | cytosol | - | (CBJ31722.1) or (CBJ32452.1) | -
acyl-acp:sn-glycerol-3-phosphate 1-O-acyltransferase | an acyl-[acyl-carrier protein] + sn-glycerol 3-phosphate → a 1-acyl-sn-glycerol 3-phosphate + a holo-[acyl-carrier protein] | cytosol | - | (CBJ27079.1) or (CBJ25625.1) | -
acyl-[acp]:1-acyl-sn-glycerol-3-phosphate 2-O-acyltransferase | an acyl-[acyl-carrier protein] + a 1-acyl-sn-glycerol 3-phosphate → a 1,2-diacyl-sn-glycerol 3-phosphate + a holo-[acyl-carrier protein] | cytosol | - | (CBN75121.1) or (CBN75188.1) or (CBN78066.1) or (CBJ29775.1) or (CBN79068.1) or (CBJ26621.1) or (CBJ33474.1) or (CBJ26656.1) or (CBJ27128.1) or (CBN75175.1) | -
CTP:phosphatidate cytidyltransferase | CTP + a 1,2-diacyl-sn-glycerol 3-phosphate + H+ → a CDP-diacylglycerol + diphosphate | cytosol | - | (CBJ25849.1) or (CBJ48773.1) or (CBJ30286.1) or (CBJ28014.1) or (CBJ31820.1) or (CBN74856.1) or (CBJ49178.1) | -

Genes: CBN75121.1, CBN75188.1, CBN78066.1, CBJ29775.1, CBN79068.1, CBJ26621.1, CBJ33474.1, CBJ26656.1, CBJ27128.1, CBN75175.1, CBJ25849.1, CBJ48773.1, CBJ30286.1, CBJ28014.1, CBJ31820.1, CBN74856.1, CBJ49178.1, CBJ31722.1, CBJ32452.1, CBJ27079.1, CBJ25625.1